One subsystem of Path2Models BMID000000140996, a genome-scale metabolic model of Yarrowia lipolytica (strain CLIB 122 / E 150): 11 reactions and 14 genes.
The model assigns no subsystems; reactions are grouped by the KEGG pathway of their KEGG reaction, so a group may be only a fragment of its pathway. Arrows are two-way because the pipeline did not curate directions.

- H(+) + ATP + flavin mononucleotide <=> diphosphate(3-) + FAD in the intracellular. ATP:FMN adenylyltransferase (EC 2.7.7.2), encoded by YALI0D25564g.
- 3 H2O + GTP <=> 2 H(+) + diphosphate(3-) + formate + 2,5-diamino-4-hydroxy-6-(5-phosphonatoribosylamino)pyrimidine(3-) in the intracellular. GTP 7,8-8,9-dihydrolase (diphosphate-forming) (EC 3.5.4.25), encoded by YALI0E02288g.
- H(+) + NADH(2-) + 2,5-diamino-4-hydroxy-6-(5-phosphonatoribosylamino)pyrimidine(3-) <=> 2,5-diamino-6-(1-D-ribitylamino)pyrimidin-4(3H)-one 5'-phosphate + NAD(+) in the intracellular. 2,5-diamino-6-(5-phospho-D-ribitylamino)pyrimidin-4(3H)-one:NAD+ 1'-oxidoreductase (EC 1.1.1.302), encoded by YALI0D06501g.
- H(+) + NADPH + 2,5-diamino-4-hydroxy-6-(5-phosphonatoribosylamino)pyrimidine(3-) <=> 2,5-diamino-6-(1-D-ribitylamino)pyrimidin-4(3H)-one 5'-phosphate + NADP(+) in the intracellular. 2,5-diamino-6-(5-phospho-D-ribitylamino)pyrimidin-4(3H)-one:NADP+ 1'-oxidoreductase (EC 1.1.1.302), encoded by YALI0D06501g.
- H(+) + 2,5-diamino-6-(1-D-ribitylamino)pyrimidin-4(3H)-one 5'-phosphate + H2O <=> 5-amino-6-(5-phospho-D-ribitylamino)uracil + NH4(+) in the intracellular. 2,5-diamino-6-ribitylamino-4(3H)-pyrimidinone 5'-phosphate deaminase, encoded by YALI0F12199g.
- H(+) + 1-deoxy-L-glycero-tetrulose 4-phosphate + formate <=> D-ribulose 5-phosphate(2-) in the intracellular. D-ribulose 5-phosphate formate-lyase (L-3,4-dihydroxybutan-2-one 4-phosphate-forming) (EC 4.1.99.12), encoded by YALI0B08965g.
- H2O + flavin mononucleotide <=> riboflavin + phosphate in the intracellular. riboflavin-5-phosphate phosphohydrolase (acid optimum) (EC 3.1.3.-, 3.1.3.2), encoded by YALI0A12573g or YALI0E27093g or YALI0E32681g or YALI0E35222g or YALI0F23067g or YALI0F25773g.
- H(+) + flavin mononucleotide + ADP <=> riboflavin + ATP in the intracellular. ATP:riboflavin 5'-phosphotransferase (EC 2.7.1.26), encoded by YALI0B01826g.
- H(+) + riboflavin + 5-amino-6-(D-ribitylamino)uracil <=> H(+) + 2 6,7-dimethyl-8-(1-D-ribityl)lumazine in the intracellular. 6,7-Dimethyl-8-(1-D-ribityl)lumazine:6,7-dimethyl-8-(1-D-ribityl)lumazine 2,3-butanediyltransferase (EC 2.5.1.9), encoded by YALI0C01111g.
- H(+) + 6,7-dimethyl-8-(1-D-ribityl)lumazine + 2 H2O + phosphate <=> H(+) + 1-deoxy-L-glycero-tetrulose 4-phosphate + 5-amino-6-(D-ribitylamino)uracil in the intracellular. 5-amino-6-(D-ribitylamino)uracil butanedionetransferase (EC 2.5.1.78, 2.5.1.9), encoded by YALI0A12045g.
- H(+) + CDP + flavin mononucleotide <=> riboflavin + CTP(3-) in the intracellular. CTP:riboflavin 5'-phosphotransferase (EC 2.7.1.161), encoded by YALI0B01826g.

Subsystem: Riboflavin metabolism